AGORA2 Escherichia coli FRIK1997: Lysine metabolism
Organism: Escherichia coli FRIK1997
21 reactions and 22 genes.

1. Lysine biosynthesis AAA pathway 2/AcetylCoA to Lysine (ACCOALYS2)
   N2-Acetyl-L-aminoadipyl-delta-phosphate + NADPH => N2-Acetyl-L-aminoadipate semialdehyde + NADP+ + phosphate  (cytosol)
   Genes: BC48_RS23295 or WP_000799956.1
   MetaNetX MNXR22677

2. N2-(D-1-carboxylethyl)-L-lysine:NADP+ oxidoreductase (L-lysine-forming) (CELYSOR)
   H2O + Lysopine + NADP+ <=> H+ + L-lysine + NADPH + Pyruvate  (cytosol)
   Genes: WP_001301911.1 or BC48_RS02995

3. Lysine 2,3-aminomutase (EC 5.4.3.2) (LYSAM)
   L-lysine <=> (3S)-3,6-Diaminohexanoate  (cytosol)
   Genes: BC48_RS27705
   MetaNetX MNXR3345

4. lysine decarboxylase (LYSDC), EC 4.1.1.18
   H+ + L-lysine => 1,5-Diaminopentane + CO2  (cytosol)
   Genes: (WP_001295380.1 or WP_000978640.1) or BC48_RS27625 or BC48_RS01640
   MetaNetX MNXR3346

5. Cadaverine aminotranferase (DAPAT)
   1,5-Diaminopentane + 2-Oxoglutarate => L-glutamate + H2O + H+ + Piperideine  (cytosol)

6. 5-aminopentanoate:2-oxoglutarate aminotransferase (APTNAT), EC 2.6.1.48
   5-Aminopentanoate + 2-Oxoglutarate <=> L-glutamate + 5-Oxopentanoate  (cytosol)
   MetaNetX MNXR30727

7. succinyldiaminopimelate transaminase (SDPTA), EC 2.6.1.17
   2-Oxoglutarate + N-Succinyl-LL-2,6-diaminoheptanedioate <=> L-glutamate + N-Succinyl-2-L-amino-6-oxoheptanedioate  (cytosol)
   Genes: 1005480.3.4307_8.peg
   MetaNetX MNXR32377

8. glutarate-semialdehyde:NAD+ oxidoreductase (OXPTNDH), EC 1.2.1.20
   H2O + NAD+ + 5-Oxopentanoate <=> Glutarate + 2 H+ + NADH  (cytosol)
   MetaNetX MNXR4009

9. glutaryl-CoA synthetase (GLCOAS), EC 6.2.1.6
   ATP + CoA + Glutarate => ADP + glutaryl-CoA(5-) + phosphate  (cytosol)

10. Piperideine dehydrogenase (PPRDNDH), EC 1.5.1
   2 H2O + NAD+ + Piperideine => 5-Aminopentanoate + H+ + NADH  (cytosol)

11. Lysine racemase (LYSR)
   L-lysine <=> D-lysine  (cytosol)
   Genes: BC48_RS17760 or BC48_RS26055

12. D-2,6-Diaminohexanoic acid 5,6-aminomutase (DAHAM)
   D-lysine <=> 2,5-Diaminohexanoate  (cytosol)
   Genes: WP_000045277.1

13. 4-hydroxy-tetrahydrodipicolinate synthase (4HTHDS)
   L-Aspartate 4-semialdehyde + Pyruvate <=> 4-hydroxy-tetrahydrodipicolinate + H2O + H+  (cytosol)
   Genes: 1005480.3.3400.peg

14. 4-hydroxy-tetrahydrodipicolinate reductase (4HTHDR)
   4-hydroxy-tetrahydrodipicolinate + H+ + NADH <=> H2O + NAD+ + 2,3,4,5-Tetrahydrodipicolinate  (cytosol)
   Genes: 1005480.3.156.peg

15. tetrahydrodipicolinate succinylase (THDPS), EC 2.3.1.117
   H2O + Succinyl-CoA + 2,3,4,5-Tetrahydrodipicolinate => CoA + N-Succinyl-2-L-amino-6-oxoheptanedioate  (cytosol)
   Genes: 1005480.3.295.peg
   MetaNetX MNXR5036

16. N-acetyl-L,L-diaminopimelate deacetylase (DAPDA), EC 3.5.1.47
   H2O + N6-Acetyl-LL-2,6-diaminoheptanedioate <=> LL-2,6-Diaminoheptanedioate + Acetate  (cytosol)
   Genes: 1005480.3.4889_17.peg
   MetaNetX MNXR6536

17. diaminopimelate epimerase (DAPE), EC 5.1.1.7
   LL-2,6-Diaminoheptanedioate <=> meso-2,6-Diaminoheptanedioate  (cytosol)
   Genes: BC48_RS25865 or WP_001160654.1
   MetaNetX MNXR1432

18. diaminopimelate decarboxylase (DAPDC), EC 4.1.1.20
   meso-2,6-Diaminoheptanedioate + H+ => CO2 + L-lysine  (cytosol)
   Genes: 1005480.3.3087_21.peg
   MetaNetX MNXR1430

19. HMR 6975 (HMR_6975), EC 2.1.1.43
   S-Adenosyl-L-methionine + Peptidyl-L-lysine => Protein N6-Methyl-L-Lysine + S-Adenosyl-L-homocysteine  (cytosol)
   Genes: BC48_RS17215
   Rhea 51739; KEGG R03875

20. S-Adenosyl-L-Methionine:Cytochrome-C-L-Lysine N6-Methyltransferase (HMR_6976), EC 2.1.1.43
   Protein N6-Methyl-L-Lysine + S-Adenosyl-L-methionine => Protein N6,N6-dimethyl-L-lysine + S-Adenosyl-L-homocysteine  (cytosol)
   Genes: BC48_RS17215
   Rhea 54199; KEGG R04866

21. succinyl-diaminopimelate desuccinylase (SDPDS), EC 3.5.1.18
   H2O + N-Succinyl-LL-2,6-diaminoheptanedioate => LL-2,6-Diaminoheptanedioate + Succinate  (cytosol)
   Genes: 1005480.3.3393.peg
   MetaNetX MNXR4792

Genes: 1005480.3.156.peg, 1005480.3.3400.peg, BC48_RS23295, WP_000799956.1, WP_001301911.1, BC48_RS02995, WP_000045277.1, 1005480.3.4889_17.peg, 1005480.3.3087_21.peg, BC48_RS25865, WP_001160654.1, BC48_RS17215, BC48_RS27705, WP_001295380.1, WP_000978640.1, BC48_RS27625, BC48_RS01640, BC48_RS17760, BC48_RS26055, 1005480.3.3393.peg, 1005480.3.4307_8.peg, 1005480.3.295.peg